A KEGG organism pathway
Organism: Helicobacter pylori G27 (Prokaryotes > Bacteria > Campylobacterota > Helicobacter)
The steps and any description are KEGG's general ones. This genome's genes are matched to them by orthology.

[Genes]
HPG27_694: D-alanine: D-alanine ligase [K01921; EC 6.3.2.4]
HPG27_890: alanine racemase, biosynthetic [K01775; EC 5.1.1.1]
HPG27_696: UDP-MurNac-pentapeptide presynthetase [K01929; EC 6.3.2.10]
HPG27_453: phospho-N-acetylmuramoyl-pentapeptide-transferase [K01000; EC 2.7.8.13]
HPG27_1099: UDP-N-acetylglucosamine lipid transferase [K02563; EC 2.4.1.227]

This pathway is Vancomycin resistance - Helicobacter pylori G27.
KEGG pathway hpg01502
Class: Human Diseases > Drug resistance: antimicrobial
